One subsystem of Mergem of draft translated to metanetx (mergem v1.1.0) (natJimenez/eukaryo_methods), a genome-scale metabolic model of an organism or community that the file does not name: 5 reactions and 8 genes.
The model file names no subsystems; reactions are grouped by the subsystem or pathway that their identifiers have in BiGG, VMH, KEGG or MetaCyc, so a group may be only a fragment of its pathway.

1. transketolase
   D-glyceraldehyde 3-phosphate + D-sedoheptulose 7-phosphate <-> D-ribose 5-phosphate + D-xylulose 5-phosphate  (cytosol)
   Genes: gp_EGW__ZERO____ZERO____SEVEN____ZERO____SIX______FOUR____SIX______ONE__ or gp_EGV__NINE____TWO____ZERO____SEVEN____SIX______FOUR____SIX______ONE__ or gp_EGV__NINE____THREE____SEVEN____NINE____FIVE______FOUR____SIX______ONE__

2. transketolase
   D-erythrose 4-phosphate + D-xylulose 5-phosphate <-> β-D-fructofuranose 6-phosphate + D-glyceraldehyde 3-phosphate  (cytosol)
   Genes: gp_EGW__ZERO____ZERO____SEVEN____ZERO____SIX______FOUR____SIX______ONE__ or gp_EGV__NINE____TWO____ZERO____SEVEN____SIX______FOUR____SIX______ONE__ or gp_EGV__NINE____THREE____SEVEN____NINE____FIVE______FOUR____SIX______ONE__

3. transaldolase
   D-sedoheptulose 7-phosphate + D-glyceraldehyde 3-phosphate <-> β-D-fructofuranose 6-phosphate + D-erythrose 4-phosphate  (cytosol)
   Genes: gp_EGW__ZERO____FIVE____FIVE____FOUR____THREE______FOUR____SIX______ONE__ or gp_EGW__ONE____TWO____EIGHT____EIGHT____TWO______FOUR____SIX______ONE__

4. ribulose-phosphate 3-epimerase
   D-ribulose 5-phosphate <-> D-xylulose 5-phosphate  (cytosol)
   Genes: gp_EGV__NINE____ONE____NINE____FOUR____FOUR______FOUR____SIX______ONE__

5. ribose-5-phosphate isomerase A
   D-ribose 5-phosphate <-> D-ribulose 5-phosphate  (cytosol)
   Genes: gp_EGW__ONE____TWO____ZERO____ZERO____ONE______FOUR____SIX______ONE__ or gp_EGW__ZERO____THREE____SIX____FIVE____SEVEN______FOUR____SIX______ONE__

Subsystem: pentose phosphate pathway (non-oxidative branch)